Sphingolipid metabolism - Capnocytophaga sp. oral taxon 323
KEGG pathway col00600
Organism: Capnocytophaga sp. oral taxon 323 (Prokaryotes > Bacteria > Bacteroidota > Capnocytophaga)
Genes are placed on KEGG's reference pathway by orthology. The organism may not use every step.
Class: Metabolism > Lipid metabolism

## Reactions
- 3-Dehydrosphinganine => Sphinganine. Sphinganine + NADP+ <=> 3-Dehydrosphinganine + NADPH + H+ (R02978, EC 1.1.1.102). Catalysed by 3-dehydrosphinganine reductase: AM608_06195.
- Glucosylceramide => N-Acylsphingosine. Glucosylceramide + H2O <=> D-Glucose + N-Acylsphingosine (R01498, EC 3.2.1.45). Catalysed by glucosylceramidase: AM608_05740.
- Lactosylceramide => Glucosylceramide. Lactosylceramide + H2O <=> Glucosylceramide + D-Galactose (R03355, EC 3.2.1.23). Catalysed by beta-galactosidase: AM608_01525, AM608_04510, AM608_06510, AM608_08685, AM608_08710.
- Gangliotriaosylceramide-II3 sulfate => Lactosylceramide sulfate. Gangliotriaosylceramide-II3 sulfate + H2O <=> Lactosylceramide sulfate + N-Acetyl-D-galactosamine (R12963, EC 3.2.1.52). Catalysed by hexosaminidase: AM608_03905, AM608_04540, AM608_09115, AM608_10385.
- GM4 => Galactosylceramide. Galactosylceramide + N-Acetylneuraminate <=> GM4 + H2O (R04018, EC 3.2.1.18). Catalysed by sialidase-1: AM608_03550.
- Globoside => alpha-D-Galactosyl-(1->4)-beta-D-galactosyl-(1->4)-beta-D-glucosyl-(1<->1)-ceramide. alpha-D-Galactosyl-(1->4)-beta-D-galactosyl-(1->4)-beta-D-glucosyl-(1<->1)-ceramide + N-Acetyl-D-galactosamine <=> Globoside + H2O (R04184, EC 3.2.1.52). Catalysed by hexosaminidase: AM608_03905, AM608_04540, AM608_09115, AM608_10385.
- N-Acetyl-D-galactosaminyl-(N-acetylneuraminyl)-D-galactosyl-D-glucosylceramide => GM3. N-Acetyl-D-galactosaminyl-(N-acetylneuraminyl)-D-galactosyl-D-glucosylceramide + H2O <=> GM3 + N-Acetyl-D-galactosamine (R04586, EC 3.2.1.52). Catalysed by hexosaminidase: AM608_03905, AM608_04540, AM608_09115, AM608_10385.
- GM3 => Lactosylceramide. Lactosylceramide + N-Acetylneuraminate <=> GM3 + H2O (R03491, EC 3.2.1.18). Catalysed by sialidase-1: AM608_03550.
- GA2 => Lactosylceramide. GA2 + H2O <=> Lactosylceramide + N-Acetyl-D-galactosamine (R03492, EC 3.2.1.52). Catalysed by hexosaminidase: AM608_03905, AM608_04540, AM608_09115, AM608_10385.
- D-Glucosylsphingosine => Sphingosine. D-Glucosylsphingosine + H2O <=> D-Glucose + Sphingosine (R13178, EC 3.2.1.45). Catalysed by glucosylceramidase: AM608_05740.
